One subsystem of Lactobacillus acidophilus DSM 20242 (Tjmoutinho/Lactobacillus), a genome-scale metabolic model of Lactobacillus acidophilus DSM 20242: 6 reactions and 4 genes.
The model file names no subsystems; reactions are grouped by the subsystem or pathway that their identifiers have in BiGG, VMH, KEGG or MetaCyc, so a group may be only a fragment of its pathway.

- H2O + NAD + D-Erythrose4-phosphate → NADH + 2 H+ + 4-Phosphoerythronate in the cytosol. D-erythrose 4-phosphate:NAD+ oxidoreductase (EC 1.2.1.72), encoded by 1226679_._3_._peg_._310.
- ATP + Pyridoxal ⇌ ADP + Pyridoxal phosphate + H+ in the cytosol. ATP:pyridoxal 5'-phosphotransferase (EC 2.7.1.35), encoded by 1226679_._3_._peg_._608 or 1226679_._3_._peg_._843.
- H2O + 4-(Phosphonooxy)-threonine → Phosphate + 4-Hydroxy-L-threonine in the cytosol. O-Phospho-4-hydroxy-L-threonine phospho-lyase (adding water) (EC 4.2.3.1), encoded by 1226679_._3_._peg_._845.
- ATP + Pyridoxol ⇌ ADP + H+ + Pyridoxine phosphate in the cytosol. ATP:pyridoxine 5'-phosphotransferase (EC 2.7.1.-, 2.7.1.35), encoded by 1226679_._3_._peg_._608 or 1226679_._3_._peg_._843.
- ATP + PM ⇌ ADP + H+ + Pyridoxamine phosphate in the cytosol. ATP:pyridoxal 5'-phosphotransferase (EC 2.7.1.35), encoded by 1226679_._3_._peg_._608 or 1226679_._3_._peg_._843.
- L-Glutamine + Glyceraldehyde3-phosphate + D-Ribulose5-phosphate → 3 H2O + Phosphate + Pyridoxal phosphate + L-Glutamate + H+ in the cytosol. Pyridoxal 5-phosphate synthase, no gene assigned.

Genes: 1226679_._3_._peg_._310, 1226679_._3_._peg_._608, 1226679_._3_._peg_._843, 1226679_._3_._peg_._845

Subsystem: Vitamin B6 metabolism